Glycine and Serine Metabolism in an organism or community that the file does not name
Subsystem of 128 (SBRG/bigg_models), a genome-scale metabolic model of an organism or community that the file does not name. It holds 14 reactions and 14 genes.

1. D-serine dehydrogenase (DSERDHr)
   NADP+ + D-Serine <-> NADPH + 2-Aminomalonate semialdehyde + H+  (cytosol)
   Genes: ECDH10B_1670

2. L-serine dehydrogenase (LSERDHr), EC 1.1.1.276
   L-Serine + NADP+ <-> NADPH + H+ + 2-Aminomalonate semialdehyde  (cytosol)
   Genes: ECDH10B_1670

3. Glycerate kinase (GLYCK2), EC 2.7.1.165, 2.7.1.31
   (R)-Glycerate + ATP -> ADP + D-Glycerate 2-phosphate + H+  (cytosol)
   Genes: ECDH10B_3297

4. N-methyltryptophan oxidase (MTRPOX), EC 1.5.3.2
   H2O + O2 + N-Methyltryptophan -> Hydrogen peroxide + L-Tryptophan + Formaldehyde  (cytosol)
   Genes: ECDH10B_1130

5. Phosphoglycerate dehydrogenase (PGCD), EC 1.1.1.95
   NAD+ + 3-Phospho-D-glycerate -> 3-Phosphohydroxypyruvate + H+ + NADH  (cytosol)
   Genes: ECDH10B_3088

6. Phosphoserine transaminase (PSERT), EC 2.6.1.52
   3-Phosphohydroxypyruvate + L-Glutamate -> O-Phospho-L-serine + 2-Oxoglutarate  (cytosol)
   Genes: ECDH10B_0977

7. Phosphoserine phosphatase (L-serine) (PSP_L), EC 3.1.3.3
   H2O + O-Phospho-L-serine -> L-Serine + Phosphate  (cytosol)
   Genes: ECDH10B_4546

8. Glycine hydroxymethyltransferase, reversible (GHMT2r), EC 2.1.2.1
   L-Serine + 5,6,7,8-Tetrahydrofolate <-> 5,10-Methylenetetrahydrofolate + Glycine + H2O  (cytosol)
   Genes: ECDH10B_2718

9. Glycine C-acetyltransferase (GLYAT), EC 2.3.1.29, 2.3.1.37
   Acetyl-CoA + Glycine <-> CoA + L-2-Amino-3-oxobutanoate  (cytosol)
   Genes: ECDH10B_3799

10. L-serine deaminase (SERD_L), EC 4.3.1.15, 4.3.1.17, 4.3.1.19
   L-Serine -> Ammonium + Pyruvate  (cytosol)
   Genes: ECDH10B_3286 or ECDH10B_1952 or ECDH10B_1952 or ECDH10B_3895

11. Phospho-L-serine phosphatase (periplasmic) (PSP_Lpp), EC 3.1.3.3
   H2O + O-Phospho-L-serine -> Phosphate + L-Serine  (periplasm)
   Genes: ECDH10B_4244

12. Sarcosine oxidase (SARCOX), EC 1.5.3.1
   Sarcosine + O2 + H2O -> Formaldehyde + Glycine + Hydrogen peroxide  (cytosol)
   Genes: ECDH10B_1130

13. D-serine deaminase (SERD_D), EC 4.3.1.18
   D-Serine -> Ammonium + Pyruvate  (cytosol)
   Genes: ECDH10B_2531

14. L-threonine dehydrogenase (THRD), EC 1.1.1.103
   NAD+ + L-Threonine -> NADH + L-2-Amino-3-oxobutanoate + H+  (cytosol)
   Genes: ECDH10B_3798